RECON1 (escher/escher.github.io): Transport
Organism: Homo sapiens
51 reactions and 100 genes.
The model file names no subsystems; reactions are grouped by the subsystem or pathway that their identifiers have in BiGG, VMH, KEGG or MetaCyc, so a group may be only a fragment of its pathway.

1. 24,25-Dihydroxyvitamin D2 transport from mitochondria
   24R,25-Dihyoxyvitamin D2 [mitochondrion] => 24R,25-Dihyoxyvitamin D2 [cytosol]

2. 24,25-Dihydroxyvitamin D2 transport from cytoplasm
   24R,25-Dihyoxyvitamin D2 [cytosol] => 24R,25-Dihyoxyvitamin D2 [extracellular space]

3. 24,25-Dihydroxyvitamin D3 transport from mitochondria
   24R,25-Dihydroxyvitamin D3 [mitochondrion] => 24R,25-Dihydroxyvitamin D3 [cytosol]

4. 24,25-Dihydroxyvitamin D3 transport from cytoplasm
   24R,25-Dihydroxyvitamin D3 [cytosol] => 24R,25-Dihydroxyvitamin D3 [extracellular space]

5. 25-hydroxyvitamin D2 transport in mitochondria
   25-Hydroxyvitamin D2 [cytosol] => 25-Hydroxyvitamin D2 [mitochondrion]

6. 25-hydroxyvitamin D3 transport in mitochondria
   25-Hydroxyvitamin D3 [cytosol] => 25-Hydroxyvitamin D3 [mitochondrion]

7. L-arabinitol transport via passive diffusion
   L-Arabinitol [cytosol] => L-Arabinitol [extracellular space]

8. 4-aminobutyrate reversible transport in via sodium symport (1:2)
   4-Aminobutanoate [extracellular space] + 2 Sodium [extracellular space] <=> 2 Sodium [cytosol] + 4-Aminobutanoate [cytosol]
   Genes: SLC6A11 or SLC6A12 or SLC6A13 or SLC6A1

9. L-arabinoase extracellular transport
   L-Arabinose [extracellular space] <=> L-Arabinose [cytosol]

10. L-arginine transport via diffusion (extracellular to cytosol)
   L-Arginine [extracellular space] => L-Arginine [cytosol]
   Genes: SLC38A4 or SLC7A1 or SLC7A2 or SLC7A3

11. Asn-X-Ser/Thr intracellular transport
   protein-linked asparagine residue (N-glycosylation site) [endoplasmic reticulum] <=> protein-linked asparagine residue (N-glycosylation site) [lysosome]

12. Cys-Gly transport in via proton symport
   Cys-Gly [extracellular space] + 2 H+ [extracellular space] => 2 h(c) [cytosol] + Cys-Gly [cytosol]
   Genes: SLC15A2

13. D-lactate transport via proton symport
   D-Lactate [extracellular space] + H+ [extracellular space] <=> D-Lactate [cytosol] + h(c) [cytosol]
   Genes: SLC16A1 or SLC16A7 or SLC16A8 or SLC16A3

14. D-lactate transport, mitochondrial
   D-Lactate [cytosol] + h(c) [cytosol] <=> D-Lactate [mitochondrion] + H+ [mitochondrion]
   Genes: SLC16A1

15. D-alanine transport via proton symport
   D-Alanine [extracellular space] + H+ [extracellular space] <=> D-Alanine [cytosol] + h(c) [cytosol]
   Genes: SLC36A1

16. D-glucose transport in via proton symport
   H+ [extracellular space] + D-Glucose [extracellular space] <=> D-Glucose [cytosol] + h(c) [cytosol]
   Genes: SLC5A2

17. glucose transport (uniport)
   D-Glucose [extracellular space] <=> D-Glucose [cytosol]
   Genes: SLC2A7 or SLC2A8 or SLC2A9 or SLC2A9 or SLC2A10 or SLC2A11 or SLC2A12 or SLC2A2 or SLC2A1 or SLC2A3 or SLC2A4 or SLC2A6 or SLC2A14

18. L-lactate reversible transport via proton symport
   L-Lactate [extracellular space] + H+ [extracellular space] <=> L-Lactate [cytosol] + h(c) [cytosol]
   Genes: SLC16A1 or SLC16A7 or SLC16A8 or SLC16A3

19. L-lactate transport, mitochondrial
   L-Lactate [cytosol] + h(c) [cytosol] => L-Lactate [mitochondrion] + H+ [mitochondrion]
   Genes: SLC16A1 Closed in the default model.

20. L-Lactate dehydrogenase, cytosolic/mitochondrial
   2 Ferricytochrome c [mitochondrion] + L-Lactate [cytosol] => Pyruvate [cytosol] + 2 h(c) [cytosol] + 2 Ferrocytochrome C [mitochondrion]
   Genes: CYB5D1

21. L-lactate reversible transport via sodium symport
   L-Lactate [extracellular space] + Sodium [extracellular space] <=> Sodium [cytosol] + L-Lactate [cytosol]

22. L-lactate transport via diffusion (cytosol to mitochondria)
   L-Lactate [cytosol] => L-Lactate [mitochondrion]
   Genes: AQP9 Closed in the default model.

23. CoA transporter
   CoA [cytosol] <=> CoA [mitochondrion]
   Genes: SLC25A16

24. Creatine transport (sodium symport) (2:1)
   Creatine [extracellular space] + 2 Sodium [extracellular space] <=> 2 Sodium [cytosol] + Creatine [cytosol]
   Genes: SLC6A8 or SLC6A10P

25. L-carnitine inward uniport
   L-Carnitine [extracellular space] => L-Carnitine [cytosol]
   Genes: SLC22A4

26. ubiquinol-6 cytochrome c reductase, Complex III
   2 H+ [mitochondrion] + 2 Ferricytochrome c [mitochondrion] + Ubiquinol-10 [mitochondrion] => 4 h(c) [cytosol] + 2 Ferrocytochrome C [mitochondrion] + Ubiquinone-10 [mitochondrion]
   Genes: (CYC1 and MT-CYB and UQCR10 and UQCRQ and UQCR11 and UQCRB and UQCRC1 and UQCRC2 and UQCRFS1 and UQCRH) or (CYC1 and MT-CYB and UQCR10 and UQCRQ and UQCR11 and UQCRB and UQCRC1 and UQCRC2 and UQCRFS1 and UQCRH)

27. L-cysteine/glycine reversible exchanger
   L-Cysteine [cytosol] + Glycine [extracellular space] <=> Glycine [cytosol] + L-Cysteine [extracellular space]
   Genes: SLC3A2 and SLC7A10

28. glycine reversible transport via sodium and chloride symport (2:1:1)
   2 Sodium [extracellular space] + Chloride [extracellular space] + Glycine [extracellular space] <=> 2 Sodium [cytosol] + Chloride [cytosol] + Glycine [cytosol]
   Genes: SLC6A9 or SLC6A9

29. glycine reversible transport via sodium and chloride symport (3:1:1)
   3 Sodium [extracellular space] + Chloride [extracellular space] + Glycine [extracellular space] <=> 3 Sodium [cytosol] + Chloride [cytosol] + Glycine [cytosol]
   Genes: SLC6A5

30. D-3-amino-isobutyrate transport
   D-3-Amino-isobutanoate [cytosol] => D-3-Amino-isobutanoate [extracellular space]

31. Dopamine reversible transport in via sodium symport (1:2)
   Dopamine [extracellular space] + 2 Sodium [extracellular space] <=> 2 Sodium [cytosol] + Dopamine [cytosol]
   Genes: SLC6A2 or SLC6A3

32. formate mitochondrial transport
   Formate [mitochondrion] <=> Formate [cytosol]

33. Betaine transport (sodium symport) (2:1)
   Glycine betaine [extracellular space] + 2 Sodium [extracellular space] <=> 2 Sodium [cytosol] + Glycine betaine [cytosol]
   Genes: SLC6A12

34. L-glycerate export
   (S)-Glycerate [cytosol] => (S)-Glycerate [extracellular space]

35. fatty acid transport via diffusion
   Hexadecenoate (n-C16:1) [extracellular space] <=> Hexadecenoate (n-C16:1) [cytosol]

36. Isoleucine mitochondrial transport
   L-Isoleucine [cytosol] <=> L-Isoleucine [mitochondrion]

37. L-lysine transport via diffusion (extracellular to cytosol)
   L-Lysine [extracellular space] => L-Lysine [cytosol]
   Genes: SLC38A4 or SLC7A1 or SLC7A2 or SLC7A3

38. inositol 1-phosphate nuclear transport (diffusion)
   1D-myo-Inositol 1-phosphate [cytosol] <=> 1D-myo-Inositol 1-phosphate [nucleus]

39. Norepinephrine reversible transport in via sodium symport (1:2)
   2 Sodium [extracellular space] + Norepinephrine [extracellular space] <=> Norepinephrine [cytosol] + 2 Sodium [cytosol]
   Genes: SLC6A2 or SLC6A3

40. ornithine transport via diffusion (extracellular to cytosol)
   Ornithine [extracellular space] => Ornithine [cytosol]
   Genes: SLC7A1 or SLC7A2 or SLC7A3

41. phosphate transport in/out via three Na+ symporter
   3 Sodium [extracellular space] + Phosphate [extracellular space] <=> 3 Sodium [cytosol] + Phosphate [cytosol]
   Genes: SLC34A1 or SLC34A2

42. Propionate transport, diffusion
   Propionate (n-C3:0) [extracellular space] => Propionate (n-C3:0) [cytosol]

43. Proline transport (sodium symport) (2:1)
   2 Sodium [extracellular space] + L-Proline [extracellular space] <=> L-Proline [cytosol] + 2 Sodium [cytosol]
   Genes: SLC6A7

44. sph1p intracellular transport
   Sphinganine 1-phosphate [cytosol] <=> Sphinganine 1-phosphate [endoplasmic reticulum]

45. Seratonin reversible transport in via sodium symport/potassium antiport (1:2)
   Serotonin [extracellular space] + 2 Sodium [extracellular space] + 2 potassium [cytosol] <=> Serotonin [cytosol] + 2 Sodium [cytosol] + 2 potassium [extracellular space]
   Genes: SLC6A4

46. succinate transport, mitochondrial
   Succinate [cytosol] + Phosphate [mitochondrion] <=> Phosphate [cytosol] + Succinate [mitochondrion]
   Genes: SLC25A10

47. Ser/Thr intracellular transport
   protein-linked serine or threonine residue (O-glycosylation site) [Golgi apparatus] <=> protein-linked serine or threonine residue (O-glycosylation site) [lysosome]

48. D-tagatose uptake via diffusion
   D-Tagatose [extracellular space] => D-Tagatose [cytosol]

49. taurine transport (sodium symport) (2:1)
   Taurine [extracellular space] + 2 Sodium [extracellular space] <=> 2 Sodium [cytosol] + Taurine [cytosol]
   Genes: SLC6A6

50. Tetradecanoate (n-C14:0) transport in via uniport
   tetradecanoate (n-C14:0) [extracellular space] => tetradecanoate (n-C14:0) [cytosol]

51. NADH2-u10m
   NADH [mitochondrion] + 5 H+ [mitochondrion] + Ubiquinone-10 [mitochondrion] => Ubiquinol-10 [mitochondrion] + 4 h(c) [cytosol] + NAD+ [mitochondrion]
   Genes: (NDUFA12 and NDUFA13 and MT-ND1 and MT-ND2 and MT-ND3 and MT-ND4 and MT-ND4L and MT-ND5 and MT-ND6 and NDUFA1 and NDUFA10 and NDUFA11 and NDUFA2 and NDUFA3 and COXFA4 and NDUFA5 and NDUFA6 and NDUFA7 and NDUFA8 and NDUFA9 and NDUFAB1 and NDUFB1 and NDUFB10 and NDUFB2 and NDUFB3 and NDUFB4 and NDUFB5 and NDUFB6 and NDUFB7 and NDUFB8 and NDUFB9 and NDUFC1 and NDUFC2 and NDUFS1 and NDUFS2 and NDUFS3 and NDUFS4 and NDUFS5 and NDUFS6 and NDUFS7 and NDUFS8 and NDUFV1 and NDUFV2 and NDUFV3 and TUSC3) or (NDUFA12 and NDUFA13 and MT-ND1 and MT-ND2 and MT-ND3 and MT-ND4 and MT-ND4L and MT-ND5 and MT-ND6 and NDUFA1 and NDUFA10 and NDUFA11 and NDUFA2 and NDUFA3 and COXFA4 and NDUFA5 and NDUFA6 and NDUFA7 and NDUFA8 and NDUFA9 and NDUFAB1 and NDUFB1 and NDUFB10 and NDUFB2 and NDUFB3 and NDUFB4 and NDUFB5 and NDUFB6 and NDUFB7 and NDUFB8 and NDUFB9 and NDUFC1 and NDUFC2 and NDUFS1 and NDUFS2 and NDUFS3 and NDUFS4 and NDUFS5 and NDUFS6 and NDUFS7 and NDUFS8 and NDUFV1 and NDUFV2 and NDUFV3 and TUSC3) or (NDUFA12 and NDUFA13 and MT-ND1 and MT-ND2 and MT-ND3 and MT-ND4 and MT-ND4L and MT-ND5 and MT-ND6 and NDUFA1 and NDUFA10 and NDUFA11 and NDUFA2 and NDUFA3 and COXFA4 and NDUFA5 and NDUFA6 and NDUFA7 and NDUFA8 and NDUFA9 and NDUFAB1 and NDUFB1 and NDUFB10 and NDUFB2 and NDUFB3 and NDUFB4 and NDUFB5 and NDUFB6 and NDUFB7 and NDUFB8 and NDUFB9 and NDUFC1 and NDUFC2 and NDUFS1 and NDUFS2 and NDUFS3 and NDUFS4 and NDUFS5 and NDUFS6 and NDUFS7 and NDUFS8 and NDUFV1 and NDUFV2 and NDUFV3 and TUSC3) or (NDUFA12 and NDUFA13 and MT-ND1 and MT-ND2 and MT-ND3 and MT-ND4 and MT-ND4L and MT-ND5 and MT-ND6 and NDUFA1 and NDUFA10 and NDUFA11 and NDUFA2 and NDUFA3 and COXFA4 and NDUFA5 and NDUFA6 and NDUFA7 and NDUFA8 and NDUFA9 and NDUFAB1 and NDUFB1 and NDUFB10 and NDUFB2 and NDUFB3 and NDUFB4 and NDUFB5 and NDUFB6 and NDUFB7 and NDUFB8 and NDUFB9 and NDUFC1 and NDUFC2 and NDUFS1 and NDUFS2 and NDUFS3 and NDUFS4 and NDUFS5 and NDUFS6 and NDUFS7 and NDUFS8 and NDUFV1 and NDUFV2 and NDUFV3 and TUSC3) or (NDUFA12 and NDUFA13 and MT-ND1 and MT-ND2 and MT-ND3 and MT-ND4 and MT-ND4L and MT-ND5 and MT-ND6 and NDUFA1 and NDUFA10 and NDUFA11 and NDUFA2 and NDUFA3 and COXFA4 and NDUFA5 and NDUFA6 and NDUFA7 and NDUFA8 and NDUFA9 and NDUFAB1 and NDUFB1 and NDUFB10 and NDUFB2 and NDUFB3 and NDUFB4 and NDUFB5 and NDUFB6 and NDUFB7 and NDUFB8 and NDUFB9 and NDUFC1 and NDUFC2 and NDUFS1 and NDUFS2 and NDUFS3 and NDUFS4 and NDUFS5 and NDUFS6 and NDUFS7 and NDUFS8 and NDUFV1 and NDUFV2 and NDUFV3 and TUSC3) or (NDUFA12 and NDUFA13 and MT-ND1 and MT-ND2 and MT-ND3 and MT-ND4 and MT-ND4L and MT-ND5 and MT-ND6 and NDUFA1 and NDUFA10 and NDUFA11 and NDUFA2 and NDUFA3 and COXFA4 and NDUFA5 and NDUFA6 and NDUFA7 and NDUFA8 and NDUFA9 and NDUFAB1 and NDUFB1 and NDUFB10 and NDUFB2 and NDUFB3 and NDUFB4 and NDUFB5 and NDUFB6 and NDUFB7 and NDUFB8 and NDUFB9 and NDUFC1 and NDUFC2 and NDUFS1 and NDUFS2 and NDUFS3 and NDUFS4 and NDUFS5 and NDUFS6 and NDUFS7 and NDUFS8 and NDUFV1 and NDUFV2 and NDUFV3 and TUSC3) or (NDUFA12 and NDUFA13 and MT-ND1 and MT-ND2 and MT-ND3 and MT-ND4 and MT-ND4L and MT-ND5 and MT-ND6 and NDUFA1 and NDUFA10 and NDUFA11 and NDUFA2 and NDUFA3 and COXFA4 and NDUFA5 and NDUFA6 and NDUFA7 and NDUFA8 and NDUFA9 and NDUFAB1 and NDUFB1 and NDUFB10 and NDUFB2 and NDUFB3 and NDUFB4 and NDUFB5 and NDUFB6 and NDUFB7 and NDUFB8 and NDUFB9 and NDUFC1 and NDUFC2 and NDUFS1 and NDUFS2 and NDUFS3 and NDUFS4 and NDUFS5 and NDUFS6 and NDUFS7 and NDUFS8 and NDUFV1 and NDUFV2 and NDUFV3 and TUSC3) or (NDUFA12 and NDUFA13 and MT-ND1 and MT-ND2 and MT-ND3 and MT-ND4 and MT-ND4L and MT-ND5 and MT-ND6 and NDUFA1 and NDUFA10 and NDUFA11 and NDUFA2 and NDUFA3 and COXFA4 and NDUFA5 and NDUFA6 and NDUFA7 and NDUFA8 and NDUFA9 and NDUFAB1 and NDUFB1 and NDUFB10 and NDUFB2 and NDUFB3 and NDUFB4 and NDUFB5 and NDUFB6 and NDUFB7 and NDUFB8 and NDUFB9 and NDUFC1 and NDUFC2 and NDUFS1 and NDUFS2 and NDUFS3 and NDUFS4 and NDUFS5 and NDUFS6 and NDUFS7 and NDUFS8 and NDUFV1 and NDUFV2 and NDUFV3 and TUSC3)